mono-trans, poly-cis decaprenyl phosphate biosynthesis in an organism or community that the file does not name
Subsystem of GCA_000165735.1 (dienerlab/2026_strain_course), a genome-scale metabolic model of an organism or community that the file does not name. It holds 3 reactions and 1 gene.

1. Isopentenyl-diphosphate delta3-delta2-isomerase (rxn00830_c0), EC 5.3.3.2
   Isopentenyldiphosphate ⇌ DMAPP  (cytosol)
   KEGG R01123; MetaNetX MNXR100796

2. Dimethylallyl-diphosphate:isopentenyl-diphosphate (rxn01213_c0), EC 2.5.1.1
   Isopentenyldiphosphate + DMAPP ⇌ PPi + H+ + Geranyldiphosphate  (cytosol)
   Genes: GL538212_1_72
   KEGG R01658; MetaNetX MNXR97512

3. Isopentenyl phosphate isomerase (rxn13773_c0), EC 5.3.3.2
   Isopentenyl phosphate ⇌ DMAP  (cytosol)